908937.9 (emmamglass/PATHGENN): Exchange and demand reactions
Organism: Prevotella dentalis DSM 3688
49 reactions.

Boundary reactions, extracellular, both ways: L-Histidine; Ca2+; hexacosanoate; TPP; Mg; Na+; Co3+; fe3; Cl-; Episterol; Manganese(IV) oxide; 4MOP; Squalene 2,3-oxide; K+; Tetrathionate; Dethiobiotin; Glycerophosphoglycerol; O2; H+; Ubiquinol-8; Phosphate; H2O; Sulfite; Cytochrome c3+; methymenaquinol 7; L-Alanine; L-Arginine; L-Asparagine; L-Aspartate; L-Cysteine; L-Glutamine; L-Glutamate; Glycine; L-Isoleucine; L-Leucine; L-Lysine; L-Methionine; L-Phenylalanine; L-Proline; L-Serine; L-Threonine; L-Tryptophan; L-Tyrosine; L-Valine; D-Glucose; Co2+; Mn2+; Fe2+.
Boundary reactions, cytosol, leaves the system: Biomass.